AGORA2 Escherichia coli KTE129: Cell wall biosynthesis
Organism: Escherichia coli KTE129
39 reactions and 37 genes.

reaction | equation | compartment | EC | gene rule | PMID
R07384 | CMP + 2 H+ + Plasmenylethanolamine <-> 1-Alkenyl-2-acylglycerol + CDP-ethanolamine(1-) | cytosol | - | WP_000964131.1 or WIS_RS00735 | -
Ethanolamine ammonia-lyase | Ethanolamine -> Acetaldehyde + Ammonium | cytosol | 4.3.1.7 | (WIS_RS11750 or WP_000769961.1) or (WIS_RS11755 or WP_000372316.1) or (WP_001538616.1 or WIS_RS18865) | -
Ethanolamine phosphorylase | Ethanolamine + phosphate -> (2-Aminoethyl)phosphonate + Hydrogen peroxide | cytosol | 4.99.1.- | WIS_RS07045 | -
glucosamine-1-phosphate N-acetyltransferase | Acetyl-CoA + D-Glucosamine 1-phosphate -> N-Acetyl-D-glucosamine 1-phosphate + CoA + H+ | cytosol | 2.3.1.157 | 1169384.3.4069_5_4.peg | -
glutamine synthetase (uaaAgld) | ATP + Ammonium + Undecaprenyl-diphospho-N-acetylmuramoyl-(N-acetylglucosamine)-L-alanyl-D-glutamyl-L-lysyl-D-alanyl-D-alanine -> ADP + H+ + phosphate + Undecaprenyl-diphospho-N-acetylmuramoyl-(N-acetylglucosamine)-L-alanyl-D-glutaminyl-L-lysyl-D-alanyl-D-alanine | cytosol | 6.3.1.2 | WIS_RS04385 | -
3-hydroxybutyryl-CoA dehydrogenase | 3-hydroxyadipyl-CoA + NAD+ -> 2 H+ + NADH + 3-Oxoadipyl-CoA | cytosol | 1.1.1.157 | - | -
Hexadecanoyl(palmitoyl)-glycerol-3-phosphate O-acyltransferase | Glycerol 3-phosphate + fa6coa,Iso-C16:0 CoA Isohexadecanoyl-CoA <-> 1-hexadecanoyl-sn-glycerol 3-phosphate + CoA | cytosol | - | (WIS_RS03260 or WP_001272796.1) or (WIS_RS19085 and WIS_RS08525) | -
phosphoglucosamine mutase | D-Glucosamine 1-phosphate <-> D-Glucosamine 6-phosphate | cytosol | 5.4.2.10 | 1169384.3.3469_3.peg | -
Stearoyl-glycerol-3-phosphate O-acyltransferase | Glycerol 3-phosphate + Stearoyl-CoA (n-C18:0CoA) -> 1-octadecanoyl-sn-glycerol 3-phosphate + CoA | cytosol | - | (WIS_RS03260 or WP_001272796.1) or (WIS_RS19085 and WIS_RS08525) | -
Tetradecanoyl-CoA(myristoyl)-glycerol-3-phosphate O-acyltransferase | Glycerol 3-phosphate + Tetradecanoyl-CoA (n-C14:0CoA) <-> 1-tetradecanoyl-sn-glycerol 3-phosphate + CoA | cytosol | - | (WIS_RS03260 or WP_001272796.1) or (WIS_RS08525 and WIS_RS19085) | -
dTDP-4-amino-4,6-dideoxy-D-glucose transaminase | dTDP-4-dehydro-6-deoxy-alpha-D-glucose(2-) + L-glutamate -> 2-Oxoglutarate + dTDP-4-amino-4,6-dideoxy-D-galactose | cytosol | 2.6.1.59 | WIS_RS04885 | -
dTDP-4-amino-4,6-dideoxy-D-glucose acetyltransferase | Acetyl-CoA + dTDP-4-amino-4,6-dideoxy-D-galactose -> CoA + dTDP-4-acetamido-4,6-dideoxy-D-galactose + H+ | cytosol | 2.3.1.210 | WIS_RS04890 | -
DTDP-4-Dehydrorhamnose 3, 5-Epimerase | dTDP-4-dehydro-6-deoxy-alpha-D-glucose(2-) -> dTDP-4-dehydro-6-deoxy-L-mannose(2-) | cytosol | 5.1.3.13 | - | -
myristoyl-lipoteichoic acid synthesis (n=24), linked, N-acetylglucosamine substituted | Myristoyllipoteichoic acid (n=24), linked, unsubstituted + 24 UDP-N-acetyl-alpha-D-glucosamine(2-) <-> 24 H+ + Myristoyllipoteichoic acid (n=24), linked, N-acetyl-D-glucosamine + 24 UDP | cytosol | 2.7.8.- | WIS_RS04920 | -
palmitoyl-lipoteichoic acid synthesis (n=24), linked, N-acetylglucosamine substituted | Palmitoyllipoteichoic acid (n=24), linked, unsubstituted + 24 UDP-N-acetyl-alpha-D-glucosamine(2-) <-> 24 H+ + Palmitoyllipoteichoic acid (n=24), linked, N-acetyl-D-glucosamine + 24 UDP | cytosol | 2.7.8.- | WIS_RS04920 | -
stearoyl-lipoteichoic acid synthesis (n=24), linked, N-acetylglucosamine substituted | Stearoyllipoteichoic acid (n=24), linked, unsubstituted + 24 UDP-N-acetyl-alpha-D-glucosamine(2-) <-> 24 H+ + Stearoyllipoteichoic acid (n=24), linked, N-acetyl-D-glucosamine + 24 UDP | cytosol | 2.7.8.- | WIS_RS04920 | -
anteisopentadecanoyl-lipoteichoic acid synthesis (n=24), linked, N-acetylglucosamine substituted | Anteisopentadecanoyllipoteichoic acid (n=24), linked, unsubstituted + 24 UDP-N-acetyl-alpha-D-glucosamine(2-) <-> Anteisopentadecanoyllipoteichoic acid (n=24), linked, N-acetyl-D-glucosamine + 24 H+ + 24 UDP | cytosol | 2.7.8.- | WIS_RS04920 | -
anteisoheptadecanoyl-lipoteichoic acid synthesis (n=24), linked, N-acetylglucosamine substituted | Anteisoheptadecanoyllipoteichoic acid (n=24), linked, unsubstituted + 24 UDP-N-acetyl-alpha-D-glucosamine(2-) <-> Anteisoheptadecanoyllipoteichoic acid (n=24), linked, N-acetyl-D-glucosamine + 24 H+ + 24 UDP | cytosol | 2.7.8.- | WIS_RS04920 | -
isotetradecanoyl-lipoteichoic acid synthesis (n=24), linked, N-acetylglucosamine substituted | Isotetradecanoyllipoteichoic acid (n=24), linked, unsubstituted + 24 UDP-N-acetyl-alpha-D-glucosamine(2-) <-> 24 H+ + Isotetradecanoyllipoteichoic acid (n=24), linked, N-acetyl-D-glucosamine + 24 UDP | cytosol | 2.7.8.- | WIS_RS04920 | -
isopentadecanoyl-lipoteichoic acid synthesis (n=24), linked, N-acetylglucosamine substituted | Isopentadecanoyllipoteichoic acid (n=24), linked, unsubstituted + 24 UDP-N-acetyl-alpha-D-glucosamine(2-) <-> 24 H+ + Isopentadecanoyllipoteichoic acid (n=24), linked, N-acetyl-D-glucosamine + 24 UDP | cytosol | 2.7.8.- | WIS_RS04920 | -
isohexadecanoyl-lipoteichoic acid synthesis (n=24), linked, N-acetylglucosamine substituted | Isohexadecanoyllipoteichoic acid (n=24), linked, unsubstituted + 24 UDP-N-acetyl-alpha-D-glucosamine(2-) <-> 24 H+ + Isohexadecanoyllipoteichoic acid (n=24), linked, N-acetyl-D-glucosamine + 24 UDP | cytosol | 2.7.8.- | WIS_RS04920 | -
isoheptadecanoyl-lipoteichoic acid synthesis (n=24), linked, N-acetylglucosamine substituted | Isoheptadecanoyllipoteichoic acid (n=24), linked, unsubstituted + 24 UDP-N-acetyl-alpha-D-glucosamine(2-) <-> 24 H+ + Isoheptadecanoyllipoteichoic acid (n=24), linked, N-acetyl-D-glucosamine + 24 UDP | cytosol | 2.7.8.- | WIS_RS04920 | -
UDP-N-acetylenolpyruvoylglucosamine reductase | H+ + NADPH + UDP-N-acetyl-3-O-(1-carboxyvinyl)-D-glucosamine -> NADP+ + UDP-N-acetylmuramate | cytosol | 1.1.1.158 | WIS_RS03620 or WP_001016665.1 | -
UDP-N-acetylmuramoyl-L-alanine synthetase | L-alanine + ATP + UDP-N-acetylmuramate -> ADP + H+ + phosphate + UDP-N-acetylmuramoyl-L-alanine | cytosol | 6.3.2.8 | WIS_RS00715 or (WP_000030923.1 or WP_000919226.1) | -
UDP-N-acetylmuramoyl-L-alanyl-D-glutamate synthetase | ATP + D-Glutamate + UDP-N-acetylmuramoyl-L-alanine -> ADP + H+ + phosphate + UDP-N-acetylmuramoyl-L-alanyl-D-glutamate | cytosol | 6.3.2.9 | WIS_RS00730 | -
UDP-N-acetylmuramoyl-L-alanyl-D-glutamate:L-lysine ligase | ATP + L-lysine + UDP-N-acetylmuramoyl-L-alanyl-D-glutamate <-> ADP + H+ + phosphate + UDP-N-acetylmuramoyl-L-alanyl-alpha-D-glutamyl-L-lysine | cytosol | - | WIS_RS09555 or WP_000192752.1 | -
UDP-N-acetylmuramoyl-L-alanyl-D-glutamyl-meso-2,6-diaminopimelate synthetase | meso-2,6-Diaminoheptanedioate + ATP + UDP-N-acetylmuramoyl-L-alanyl-D-glutamate -> ADP + H+ + phosphate + UDP-N-acetylmuramoyl-L-alanyl-D-gamma-glutamyl-meso-2,6-diaminopimelate | cytosol | 6.3.2.13 | WIS_RS00745 | -
UDP-N-acetylmuramoyl-L-alanyl-D-glutamyl-meso-2,6-diaminopimeloyl-D-alanyl-D-alanine synthetase | D-Alanyl-D-alanine + ATP + UDP-N-acetylmuramoyl-L-alanyl-D-gamma-glutamyl-meso-2,6-diaminopimelate -> ADP + H+ + phosphate + UDP-N-acetylmuramoyl-L-alanyl-D-glutamyl-meso-2,6-diaminopimeloyl-D-alanyl-D-alanine | cytosol | 6.3.2.15 | - | -
phospho-N-acetylmuramoyl-pentapeptide-transferase (meso-2,6-diaminopimelate) | Undecaprenyl phosphate + UDP-N-acetylmuramoyl-L-alanyl-D-glutamyl-meso-2,6-diaminopimeloyl-D-alanyl-D-alanine -> Undecaprenyl-diphospho-N-acetylmuramoyl-L-alanyl-D-glutamyl-meso-2,6-diaminopimeloyl-D-alanyl-D-alanine + UMP | cytosol | 2.7.8.13 | WIS_RS00735 or WP_000964131.1 | -
UDP-N-acetylglucosamine-N-acetylmuramyl-(pentapeptide)pyrophosphoryl-undecaprenol N-acetylglucosamine transferase | UDP-N-acetyl-alpha-D-glucosamine(2-) + Undecaprenyl-diphospho-N-acetylmuramoyl-L-alanyl-D-glutamyl-meso-2,6-diaminopimeloyl-D-alanyl-D-alanine -> H+ + Undecaprenyl-diphospho-N-acetylmuramoyl-(N-acetylglucosamine)-L-ala-D-glu-meso-2,6-diaminopimeloyl-D-ala-D-ala + UDP | cytosol | 2.4.1.227 | WP_000016564.1 or WIS_RS00720 | -
glutamine synthetase (uaagmda) | ATP + Ammonium + Undecaprenyl-diphospho-N-acetylmuramoyl-(N-acetylglucosamine)-L-ala-D-glu-meso-2,6-diaminopimeloyl-D-ala-D-ala -> ADP + H+ + phosphate + Undecaprenyl-diphospho-N-acetylmuramoyl-(N-acetylglucosamine)-L-alanyl-D-glutaminyl-meso-2,6-diaminopimeloyl-D-alanyl-D-alanine | cytosol | 6.3.1.2 | WIS_RS04385 | -
Peptidoglycan subunit synthesis | Peptidoglycan polymer (n-1 subunits) + H+ + Undecaprenyl-diphospho-N-acetylmuramoyl-(N-acetylglucosamine)-L-ala-D-glu-meso-2,6-diaminopimeloyl-D-ala-D-ala -> Peptidoglycan polymer (n subunits) + CO2 + Undecaprenyl diphosphate | cytosol | - | WIS_RS24135 or WIS_RS06935 | -
undecaprenyl-diphosphatase | H2O + Undecaprenyl diphosphate -> H+ + phosphate + Undecaprenyl phosphate | cytosol | 3.6.1.27 | WIS_RS08535 or WP_001305111.1 or WP_000892317.1 | -
UDP-N-acetylglucosamine:undecaprenylphosphate N-acetylglucosamine -1-phosphate transferase | UDP-N-acetyl-alpha-D-glucosamine(2-) + Undecaprenyl phosphate -> UMP + Undecaprenyl diphospho N-acetyl-glucosamine | cytosol | 2.7.8.33 | WIS_RS04920 | -
phospho-N-acetylmuramoyl-pentapeptide-transferase (gamma-glutamate) | UDP-N-acetylmuramoyl-L-alanyl-gamma-D-glutamyl-L-lysyl-D-alanyl-D-alanine + Undecaprenyl phosphate -> Undecaprenyl-diphospho-N-acetylmuramoyl-L-alanyl-gamma-D-glutamyl-L-lysyl-D-alanyl-D-alanine + UMP | cytosol | 2.7.8.13 | WP_000964131.1 or WIS_RS00735 | -
UDP-N-acetylglucosamine-N-acetylmuramyl-(pentapeptide)pyrophosphoryl-undecaprenol N-acetylglucosamine transferase | Undecaprenyl-diphospho-N-acetylmuramoyl-L-alanyl-gamma-D-glutamyl-L-lysyl-D-alanyl-D-alanine + UDP-N-acetyl-alpha-D-glucosamine(2-) -> H+ + Undecaprenyl-diphospho-N-acetylmuramoyl-(N-acetylglucosamine)-L-alanyl-gamma-D-glutamyl-L-lysyl-D-alanyl-D-alanine + UDP | cytosol | 2.4.1.227 | WP_000016564.1 or WIS_RS00720 | -
glutamine synthetase (uaaGgla) | ATP + Ammonium + Undecaprenyl-diphospho-N-acetylmuramoyl-(N-acetylglucosamine)-L-alanyl-gamma-D-glutamyl-L-lysyl-D-alanyl-D-alanine -> ADP + H+ + phosphate + Undecaprenyl-diphospho-N-acetylmuramoyl-(N-acetylglucosamine)-L-alanyl-D-isoglutaminyl-L-lysyl-D-alanyl-D-alanine | cytosol | 6.3.1.2 | WIS_RS04385 | -
Undecaprenyl diphosphate synthase | Farnesyl diphosphate + 8 Isopentenyl diphosphate -> 8 Diphosphate + Undecaprenyl diphosphate | cytosol | 2.5.1.31 | WIS_RS24015 | -
URFGTT | 2-Octaprenyl-6-methoxy-1,4-benzoquinone + S-Adenosyl-L-methionine -> 2-Octaprenyl-3-methyl-6-methoxy-1,4-benzoquinone + S-Adenosyl-L-homocysteine + H+ | cytosol | 2.1.1.- | 1169384.3.4188_13.peg | -

Genes: WIS_RS04920, WIS_RS09555, WP_000192752.1, WP_000964131.1, WIS_RS00735, WIS_RS11750, WP_000769961.1, WIS_RS11755, WP_000372316.1, WP_001538616.1, WIS_RS18865, WIS_RS07045, 1169384.3.4069_5_4.peg, WIS_RS04385, WIS_RS03260, WP_001272796.1, WIS_RS19085, WIS_RS08525, WIS_RS24135, WIS_RS06935, 1169384.3.3469_3.peg, WIS_RS04890, WIS_RS04885, WIS_RS00745, WP_000016564.1, WIS_RS00720, WIS_RS00730, WIS_RS00715, WP_000030923.1, WP_000919226.1, WIS_RS03620, WP_001016665.1, WIS_RS08535, WP_001305111.1, WP_000892317.1, WIS_RS24015, 1169384.3.4188_13.peg